# Cardiolipin Biosynthesis CL(18:0/18:1(9Z)/16:0/18:1(9Z)) (SMP0289866)

Organism: Mus musculus
Category: Metabolite Pathway / Metabolic

## Summary
Cardiolipin (CL) is an important component of the inner mitochondrial membrane where it constitutes about 20% of the total lipid composition. It is essential for the optimal function of numerous enzymes that are involved in mitochondrial energy metabolism (Wikipedia). Cardiolipin biosynthesis occurs mainly in the mitochondria, but there also exists an alternative synthesis route for CDP-diacylglycerol that takes place in the endoplasmic reticulum. This second route may supplement this pathway. All membrane-localized enzymes are coloured dark green in the image. First, dihydroxyacetone phosphate (or glycerone phosphate) from glycolysis is used by the cytosolic enzyme glycerol-3-phosphate dehydrogenase [NAD(+)] to synthesize sn-glycerol 3-phosphate. Second, the mitochondrial outer membrane enzyme glycerol-3-phosphate acyltransferase esterifies an acyl-group to the sn-1 position of sn-glycerol 3-phosphate to form 1-acyl-sn-glycerol 3-phosphate (lysophosphatidic acid or LPA). Third, the enzyme 1-acyl-sn-glycerol-3-phosphate acyltransferase converts LPA into phosphatidic acid (PA or 1,2-diacyl-sn-glycerol 3-phosphate) by esterifying an acyl-group to the sn-2 position of the glycerol backbone. PA is then transferred to the inner mitochondrial membrane to continue cardiolipin synthesis. Fourth, magnesium-dependent phosphatidate cytidylyltransferase catalyzes the conversion of PA into CDP-diacylglycerol. Fifth, CDP-diacylglycerol--glycerol-3-phosphate 3-phosphatidyltransferase synthesizes phosphatidylglycerophosphate (PGP). Sixth, phosphatidylglycerophosphatase and protein-tyrosine phosphatase dephosphorylates PGP to form phosphatidylglycerol (PG). Last, cardiolipin synthase catalyzes the synthesis of cardiolipin by transferring a phosphatidyl group from a second CDP-diacylglycerol to PG. It requires a divalent metal cation cofactor.

## Reactions among these elements
1. Dihydroxyacetone phosphate + NADH => Glycerol 3-phosphate + NAD; catalyst: Glycerol-3-phosphate dehydrogenase [NAD(+)], cytoplasmic (Gpd1)
2. LysoPA(18:0/0:0) + Oleoyl-CoA => PA(18:0/18:1(9Z)) + Coenzyme A; catalyst: 1-Acyl-sn-glycerol-3-phosphate acyltransferase epsilon (Agpat5)
3. Cytidine triphosphate + PA(18:0/18:1(9Z)) => Pyrophosphate + CDP-DG(18:0/18:1(9Z)); catalyst: Phosphatidate cytidylyltransferase 2 (Cds2)
4. CDP-DG(18:0/18:1(9Z)) + Glycerol 3-phosphate => PGP(18:0/18:1(9Z)) + Cytidine monophosphate; catalyst: CDP-diacylglycerol--glycerol-3-phosphate 3-phosphatidyltransferase, mitochondrial (Pgs1)

## Proteins
Glycerol-3-phosphate dehydrogenase [NAD(+)], cytoplasmic (Gpd1, P13707); Glycerol-3-phosphate dehydrogenase [NAD(+)], cytoplasmic (Gpd1, Q5DTS5); 1-Acyl-sn-glycerol-3-phosphate acyltransferase epsilon (Agpat5, Q9D1E8); 1-acyl-sn-glycerol-3-phosphate acyltransferase epsilon (Agpat5, Q8CGN6); Phosphatidate cytidylyltransferase 2 (Cds2, Q99L43); Phosphatidate cytidylyltransferase 2 (Cds2, Q6NSU1); CDP-diacylglycerol--glycerol-3-phosphate 3-phosphatidyltransferase, mitochondrial (Pgs1, Q8BHF7); CDP-diacylglycerol--glycerol-3-phosphate 3-phosphatidyltransferase, mitochondrial (Pgs1, Q8R4R7); Phosphatidylglycerophosphatase and protein-tyrosine phosphatase 1 (Ptpmt1, Q66GT5); Phosphatidylglycerophosphatase and protein-tyrosine phosphatase 1 (Ptpmt1, Q9D622); Glycerol-3-phosphate acyltransferase; Cardiolipin synthase

## Genes in the diagram
Gpam, Crls1

## Metabolites
CDP-DG(16:0/18:1(9Z)); CDP-DG(18:0/18:1(9Z)); Coenzyme A; Cytidine monophosphate; Cytidine triphosphate; Dihydroxyacetone phosphate; Glycerol 3-phosphate; Heptadecanoyl-CoA; Hydrogen Ion; LysoPA(18:0/0:0); NAD; NADH; Oleoyl-CoA; PA(18:0/18:1(9Z)); PG(16:0/16:0); PGP(18:0/18:1(9Z)); Phosphate; Pyrophosphate; Water

## References
PMID 3027100, PMID 3755721, PMID 3015943, PMID 1721057, PMID 16682971, PMID 16141072